Path2Models BMID000000142707: Pantothenate and CoA biosynthesis
Organism: Clostridium thermocellum (strain DSM 1313 / LMG 6656 / LQ8)
18 reactions and 14 genes.
The model assigns no subsystems; reactions are grouped by the KEGG pathway of their KEGG reaction, so a group may be only a fragment of its pathway. Arrows are two-way because the pipeline did not curate directions.

- H(+) + 2 pyruvate <-> CO(2) + 2-acetyllactate in the intracellular. pyruvate:pyruvate acetaldehydetransferase (decarboxylating) (EC 2.2.1.6, 4.1.3.18), encoded by Clo1313_0099 or Clo1313_0100 or Clo1313_0305. KEGG R00006, R00226.
- H(+) + 2-acetyllactate + NADPH <-> NADP(+) + 2,3-dihydroxy-3-methylbutanoate in the intracellular. 2,3-Dihydroxy-3-methylbutanoate:NADP+ oxidoreductase (isomerizing) (EC 1.1.1.86), encoded by Clo1313_0101. KEGG R03051, R04439.
- 2,3-dihydroxy-3-methylbutanoate <-> H2O + 3-methyl-2-oxobutanoate in the intracellular. 2,3-Dihydroxy-3-methylbutanoate hydro-lyase (EC 4.2.1.9), encoded by Clo1313_0304. KEGG R01209, R04441.
- 3-methyl-2-oxobutanoate + L-glutamate <-> L-valine zwitterion + 2-oxoglutarate in the intracellular. L-Valine:2-oxoglutarate aminotransferase (EC 2.6.1.42, 2.6.1.6), encoded by Clo1313_1364. KEGG R01214.
- (6R)-5,10-methylenetetrahydrofolate + H2O + 3-methyl-2-oxobutanoate <-> (6S)-5,6,7,8-tetrahydrofolate + 2-dehydropantoate in the intracellular. 5,10-Methylenetetrahydrofolate:3-methyl-2-oxobutanoate hydroxymethyltransferase (EC 2.1.2.11), encoded by Clo1313_1316. KEGG R01226.
- H(+) + L-aspartate(1-) <-> CO(2) + beta-alanine zwitterion in the intracellular. L-aspartate 1-carboxy-lyase (beta-alanine-forming) (EC 4.1.1.11, 4.1.1.15), encoded by Clo1313_1318. KEGG R00489.
- H(+) + diphosphate(3-) + AMP + (R)-pantothenate <-> beta-alanine zwitterion + ATP + (R)-pantoate in the intracellular. (R)-Pantoate:beta-alanine ligase (AMP-forming) (EC 6.3.2.1), encoded by Clo1313_1317. KEGG R02473.
- H2O + (R)-pantothenate <-> beta-alanine zwitterion + (R)-pantoate in the intracellular. Pantothenate amidohydrolase (EC 3.5.1.22), encoded by Clo1313_1317. KEGG R02474.
- H(+) + N-[(R)-4-phosphonatopantothenoyl]-L-cysteinate <-> CO(2) + D-pantetheine 4'-phosphate in the intracellular. N-[(R)-4'-Phosphopantothenoyl]-L-cysteine carboxy-lyase (EC 4.1.1.36), encoded by Clo1313_0943. KEGG R03269.
- H(+) + D-pantetheine 4'-phosphate + ADP <-> pantetheine + ATP in the intracellular. ATP:pantothenate 4'-phosphotransferase (EC 2.7.1.33, 2.7.1.34), encoded by Clo1313_0175. KEGG R02971.
- H(+) + ATP + D-pantetheine 4'-phosphate <-> diphosphate(3-) + 3'-dephospho-CoA(2-) in the intracellular. ATP:pantetheine-4'-phosphate adenylyltransferase (EC 2.7.7.3), encoded by Clo1313_0982. KEGG R03035.
- H(+) + CoA + ADP <-> ATP + 3'-dephospho-CoA(2-) in the intracellular. ATP:dephospho-CoA 3'-phosphotransferase (EC 2.7.1.24), encoded by Clo1313_1335. KEGG R00130.
- H2O + 3'-dephospho-CoA(2-) <-> 2 H(+) + AMP + D-pantetheine 4'-phosphate in the intracellular. Dephospho-CoA nucleotidohydrolase (EC 3.6.1.9), encoded by Clo1313_0982. KEGG R03036.
- H(+) + diphosphate(3-) + AMP + N-[(R)-4-phosphonatopantothenoyl]-L-cysteinate <-> ATP + (R)-4'-phosphopantothenate + L-cysteine zwitterion in the intracellular. (R)-4'-Phosphopantothenate:L-cysteine ligase (EC 6.3.2.5), encoded by Clo1313_0943. KEGG R04230.
- (R)-4'-phosphopantothenate + L-cysteine zwitterion + CTP(3-) <-> H(+) + diphosphate(3-) + CMP + N-[(R)-4-phosphonatopantothenoyl]-L-cysteinate in the intracellular. (R)-4'-Phosphopantothenate:L-cysteine ligase (EC 6.3.2.5), encoded by Clo1313_0943. KEGG R04231.
- H(+) + N-[(R)-4-phosphonatopantothenoyl]-L-cysteinate + ADP <-> ATP + N-[(R)-pantothenoyl]-L-cysteinate in the intracellular. ATP:pantothenate 4'-phosphotransferase (EC 2.7.1.33), encoded by Clo1313_0175. KEGG R04391.
- H(+) + (R)-4'-phosphopantothenate + ADP <-> ATP + (R)-pantothenate in the intracellular. ATP:pantothenate 4'-phosphotransferase (EC 2.7.1.33), encoded by Clo1313_0175. KEGG R03018.
- CoA + apo-[acyl-carrier protein] <-> adenosine 3',5'-bisphosphate + holo-[acyl-carrier protein] in the intracellular. CoA:apo-[acyl-carrier-protein] pantetheinephosphotransferase (EC 2.7.8.-, 2.7.8.7), encoded by Clo1313_1486. KEGG R01625.